# Cardiolipin Biosynthesis CL(18:1(9Z)/22:5(4Z,7Z,10Z,13Z,16Z)/20:4(5Z,8Z,11Z,14Z)/20:5(5Z,8Z,11Z,14Z,17Z)) (SMP0293484)

Organism: Mus musculus
Category: Metabolite Pathway / Metabolic

## Summary
Cardiolipin (CL) is an important component of the inner mitochondrial membrane where it constitutes about 20% of the total lipid composition. It is essential for the optimal function of numerous enzymes that are involved in mitochondrial energy metabolism (Wikipedia). Cardiolipin biosynthesis occurs mainly in the mitochondria, but there also exists an alternative synthesis route for CDP-diacylglycerol that takes place in the endoplasmic reticulum. This second route may supplement this pathway. All membrane-localized enzymes are coloured dark green in the image. First, dihydroxyacetone phosphate (or glycerone phosphate) from glycolysis is used by the cytosolic enzyme glycerol-3-phosphate dehydrogenase [NAD(+)] to synthesize sn-glycerol 3-phosphate. Second, the mitochondrial outer membrane enzyme glycerol-3-phosphate acyltransferase esterifies an acyl-group to the sn-1 position of sn-glycerol 3-phosphate to form 1-acyl-sn-glycerol 3-phosphate (lysophosphatidic acid or LPA). Third, the enzyme 1-acyl-sn-glycerol-3-phosphate acyltransferase converts LPA into phosphatidic acid (PA or 1,2-diacyl-sn-glycerol 3-phosphate) by esterifying an acyl-group to the sn-2 position of the glycerol backbone. PA is then transferred to the inner mitochondrial membrane to continue cardiolipin synthesis. Fourth, magnesium-dependent phosphatidate cytidylyltransferase catalyzes the conversion of PA into CDP-diacylglycerol. Fifth, CDP-diacylglycerol--glycerol-3-phosphate 3-phosphatidyltransferase synthesizes phosphatidylglycerophosphate (PGP). Sixth, phosphatidylglycerophosphatase and protein-tyrosine phosphatase dephosphorylates PGP to form phosphatidylglycerol (PG). Last, cardiolipin synthase catalyzes the synthesis of cardiolipin by transferring a phosphatidyl group from a second CDP-diacylglycerol to PG. It requires a divalent metal cation cofactor.

## Reactions among these elements
1. Dihydroxyacetone phosphate + NADH => Glycerol 3-phosphate + NAD; catalyst: Glycerol-3-phosphate dehydrogenase [NAD(+)], cytoplasmic (Gpd1)
2. Oleoyl-CoA + Glycerol 3-phosphate => Coenzyme A + LysoPA(18:1(9Z)/0:0); catalyst: Glycerol-3-phosphate acyltransferase (Gpam), glycerol-3-phosphate acyltransferase
3. LysoPA(18:1(9Z)/0:0) + Osbondoyl-CoA => PA(18:1(9Z)/22:5(4Z,7Z,10Z,13Z,16Z)) + Coenzyme A; catalyst: 1-Acyl-sn-glycerol-3-phosphate acyltransferase epsilon (Agpat5)
4. Cytidine triphosphate + PA(18:1(9Z)/22:5(4Z,7Z,10Z,13Z,16Z)) => Pyrophosphate + CDP-DG(18:1(9Z)/22:5(4Z,7Z,10Z,13Z,16Z)); catalyst: Phosphatidate cytidylyltransferase 2 (Cds2)
5. CDP-DG(18:1(9Z)/22:5(4Z,7Z,10Z,13Z,16Z)) + Glycerol 3-phosphate => PGP(18:1(9Z)/22:5(4Z,7Z,10Z,13Z,16Z)) + Cytidine monophosphate; catalyst: CDP-diacylglycerol--glycerol-3-phosphate 3-phosphatidyltransferase, mitochondrial (Pgs1)

## Proteins
Glycerol-3-phosphate dehydrogenase [NAD(+)], cytoplasmic (Gpd1, P13707); Glycerol-3-phosphate dehydrogenase [NAD(+)], cytoplasmic (Gpd1, Q5DTS5); 1-Acyl-sn-glycerol-3-phosphate acyltransferase epsilon (Agpat5, Q9D1E8); 1-acyl-sn-glycerol-3-phosphate acyltransferase epsilon (Agpat5, Q8CGN6); Phosphatidate cytidylyltransferase 2 (Cds2, Q99L43); Phosphatidate cytidylyltransferase 2 (Cds2, Q6NSU1); CDP-diacylglycerol--glycerol-3-phosphate 3-phosphatidyltransferase, mitochondrial (Pgs1, Q8BHF7); CDP-diacylglycerol--glycerol-3-phosphate 3-phosphatidyltransferase, mitochondrial (Pgs1, Q8R4R7); Phosphatidylglycerophosphatase and protein-tyrosine phosphatase 1 (Ptpmt1, Q66GT5); Phosphatidylglycerophosphatase and protein-tyrosine phosphatase 1 (Ptpmt1, Q9D622); Glycerol-3-phosphate acyltransferase; Cardiolipin synthase

## Genes in the diagram
Gpam, Crls1

## Metabolites
CDP-DG(18:1(9Z)/22:5(4Z,7Z,10Z,13Z,16Z)); CDP-DG(20:4(5Z,8Z,11Z,14Z)/20:5(5Z,8Z,11Z,14Z,17Z)); Coenzyme A; Cytidine monophosphate; Cytidine triphosphate; Dihydroxyacetone phosphate; Glycerol 3-phosphate; Hydrogen Ion; LysoPA(18:1(9Z)/0:0); NAD; NADH; Oleoyl-CoA; Osbondoyl-CoA; PA(18:1(9Z)/22:5(4Z,7Z,10Z,13Z,16Z)); PG(16:0/16:0); PGP(18:1(9Z)/22:5(4Z,7Z,10Z,13Z,16Z)); Phosphate; Pyrophosphate; Water

## References
PMID 3027100, PMID 3755721, PMID 3015943, PMID 1721057, PMID 16682971, PMID 16141072